Cardiolipin Biosynthesis CL(20:4(8Z,11Z,14Z,17Z)/18:2(9Z,12Z)/18:2(9Z,12Z)/18:2(9Z,12Z)) (SMP0029811, PW030688)

Organism: Homo sapiens
Category: Metabolic

Summary
Cardiolipin (CL) is an important component of the inner mitochondrial membrane where it constitutes about 20% of the total lipid composition. It is essential for the optimal function of numerous enzymes that are involved in mitochondrial energy metabolism. (Wikipedia) Cardiolipin biosynthesis occurs mainly in the mitochondria, but there also exists an alternative synthesis route for CDP-diacylglycerol that takes place in the endoplasmic reticulum. This second route may supplement this pathway. All membrane-localized enzymes are coloured dark green in the image. First, dihydroxyacetone phosphate (or glycerone phosphate) from glycolysis is used by the cytosolic enzyme glycerol-3-phosphate dehydrogenase [NAD(+)] to synthesize sn-glycerol 3-phosphate. Second, the mitochondrial outer membrane enzyme glycerol-3-phosphate acyltransferase esterifies an acyl-group to the sn-1 position of sn-glycerol 3-phosphate to form 1-acyl-sn-glycerol 3-phosphate (lysophosphatidic acid or LPA). Third, the enzyme 1-acyl-sn-glycerol-3-phosphate acyltransferase converts LPA into phosphatidic acid (PA or 1,2-diacyl-sn-glycerol 3-phosphate) by esterifying an acyl-group to the sn-2 position of the glycerol backbone. PA is then transferred to the inner mitochondrial membrane to continue cardiolipin synthesis. Fourth, magnesium-dependent phosphatidate cytidylyltransferase catalyzes the conversion of PA into CDP-diacylglycerol. Fifth, CDP-diacylglycerol--glycerol-3-phosphate 3-phosphatidyltransferase synthesizes phosphatidylglycerophosphate (PGP). Sixth, phosphatidylglycerophosphatase and protein-tyrosine phosphatase dephosphorylates PGP to form phosphatidylglycerol (PG). Last, cardiolipin synthase catalyzes the synthesis of cardiolipin by transferring a phosphatidyl group from a second CDP-diacylglycerol to PG. It requires a divalent metal cation cofactor.

Proteins
Phosphatidate cytidylyltransferase 2 (CDS2, O95674); Cardiolipin synthase (CRLS1, Q9UJA2); CDP-diacylglycerol--glycerol-3-phosphate 3-phosphatidyltransferase, mitochondrial (PGS1, Q32NB8); Glycerol-3-phosphate acyltransferase 1, mitochondrial (GPAM, Q9HCL2); Glycerol-3-phosphate dehydrogenase [NAD(+)], cytoplasmic (GPD1, P21695); Phosphatidylglycerophosphatase and protein-tyrosine phosphatase 1 (PTPMT1, Q8WUK0); 1-acyl-sn-glycerol-3-phosphate acyltransferase epsilon (AGPAT5, Q9NUQ2)

Metabolites
CDP-DG(18:2(9Z,12Z)/18:2(9Z,12Z)); CDP-DG(20:4(8Z,11Z,14Z,17Z)/18:2(9Z,12Z)); CL(20:4(8Z,11Z,14Z,17Z)/18:2(9Z,12Z)/18:2(9Z,12Z)/18:2(9Z,12Z)); Coenzyme A; Cytidine monophosphate; Cytidine triphosphate; Dihydroxyacetone phosphate; Eicosatetraenoyl-CoA; Glycerol 3-phosphate; Hydrogen Ion; LPA(20:4(8Z,11Z,14Z,17Z)/0:0); Linoleoyl-CoA; NAD; NADH; PA(20:4(8Z,11Z,14Z,17Z)/18:2(9Z,12Z)); PG(20:4(8Z,11Z,14Z,17Z)/18:2(9Z,12Z)); PGP(20:4(8Z,11Z,14Z,17Z)/18:2(9Z,12Z)); Phosphate; Pyrophosphate; Water

Reactions and transport
1. NADH + Dihydroxyacetone phosphate + Hydrogen Ion => NAD + Glycerol 3-phosphate; catalyst: Glycerol-3-phosphate dehydrogenase [NAD(+)], cytoplasmic (GPD1)
2. Eicosatetraenoyl-CoA + Glycerol 3-phosphate => Coenzyme A + LPA(20:4(8Z,11Z,14Z,17Z)/0:0); catalyst: Glycerol-3-phosphate acyltransferase 1, mitochondrial (GPAM)
3. Linoleoyl-CoA + LPA(20:4(8Z,11Z,14Z,17Z)/0:0) => Coenzyme A + PA(20:4(8Z,11Z,14Z,17Z)/18:2(9Z,12Z)); catalyst: 1-acyl-sn-glycerol-3-phosphate acyltransferase epsilon (AGPAT5)
4. Cytidine triphosphate + PA(20:4(8Z,11Z,14Z,17Z)/18:2(9Z,12Z)) => CDP-DG(20:4(8Z,11Z,14Z,17Z)/18:2(9Z,12Z)) + Pyrophosphate; catalyst: Phosphatidate cytidylyltransferase 2 (CDS2); EC 2.7.7.41
5. CDP-DG(20:4(8Z,11Z,14Z,17Z)/18:2(9Z,12Z)) + Glycerol 3-phosphate => Cytidine monophosphate + PGP(20:4(8Z,11Z,14Z,17Z)/18:2(9Z,12Z)); catalyst: CDP-diacylglycerol--glycerol-3-phosphate 3-phosphatidyltransferase, mitochondrial (PGS1); EC 2.7.8.5
6. Water + PGP(20:4(8Z,11Z,14Z,17Z)/18:2(9Z,12Z)) => PG(20:4(8Z,11Z,14Z,17Z)/18:2(9Z,12Z)) + Phosphate; catalyst: Phosphatidylglycerophosphatase and protein-tyrosine phosphatase 1 (PTPMT1)
7. PG(20:4(8Z,11Z,14Z,17Z)/18:2(9Z,12Z)) + CDP-DG(18:2(9Z,12Z)/18:2(9Z,12Z)) => Cytidine monophosphate + CL(20:4(8Z,11Z,14Z,17Z)/18:2(9Z,12Z)/18:2(9Z,12Z)/18:2(9Z,12Z)); catalyst: Cardiolipin synthase (CRLS1)

Linked pathways
Glycolysis via Dihydroxyacetone phosphate

References
PMID 16678169, PMID 21173190, PMID 22409430, PMID 18238778, PMID 16460752, PMID 24549054, PMID 7772607, PMID 14702039, PMID 17974005